KBase model GCF_000306885.1: genome-scale metabolic model of Wolbachia endosymbiont of Onchocerca ochengi

The model has 664 reactions, 679 metabolites and 268 genes. Metabolites by compartment: cytosol 659, extracellular space 20.
The model file names no subsystems; reactions are grouped by the subsystem or pathway that their identifiers have in BiGG, VMH, KEGG or MetaCyc, so a group may be only a fragment of its pathway.

Subsystems (reactions, genes):
- Reactions with no subsystem: 184, 124
- Glycerophospholipid metabolism: 51, 9
- Fatty acid biosynthesis: 28, 6
- Pyrimidine metabolism: 25, 20
- Purine metabolism: 25, 17
- Exchange and demand reactions: 21, 0
- Porphyrin and chlorophyll metabolism: 20, 8
- Lipopolysaccharide biosynthesis: 18, 0
- Transport: 14, 9
- Ubiquinone and other terpenoid-quinone biosynthesis: 14, 6
- Phenylalanine, tyrosine and tryptophan biosynthesis: 13, 0
- Glycine, serine and threonine metabolism: 11, 5
- Pantothenate and CoA biosynthesis: 11, 1
- Citrate cycle (TCA cycle): 10, 9
- Terpenoid backbone biosynthesis: 10, 3
- Lipopolysaccharide Biosynthesis / Recycling: 10, 0
- Glycolysis / Gluconeogenesis: 9, 8
- Riboflavin metabolism: 9, 1
- Folate biosynthesis: 8, 5
- Lysine biosynthesis: 8, 4
- Arginine and proline metabolism: 8, 2
- Alanine, aspartate and glutamate metabolism: 8, 6
- Valine, leucine and isoleucine degradation: 8, 0
- Cysteine and methionine metabolism: 7, 2
- Pentose phosphate pathway: 6, 5
- Nicotinate and nicotinamide metabolism: 6, 1
- Peptidoglycan biosynthesis: 5, 2
- One carbon pool by folate: 5, 2
- Streptomycin biosynthesis: 5, 1
- Tyrosine metabolism: 5, 0
- Vitamin B6 metabolism: 4, 2
- Methane metabolism: 4, 2
- Inorganic Ion Transport and Metabolism: 4, 6
- Amino sugar and nucleotide sugar metabolism: 4, 3
- Cofactor and Prosthetic Group Biosynthesis: 4, 1
- Thiamine metabolism: 4, 0
- Histidine metabolism: 4, 0
- Glutathione metabolism: 3, 3
- D-Glutamine and D-glutamate metabolism: 3, 2
- Tryptophan metabolism: 3, 0
- Fatty Acid Degradation: 3, 0
- Oxidative Phosphorylation: 2, 6
- Inositol phosphate metabolism: 2, 1
- Carbon fixation in photosynthetic organisms: 2, 2
- Citric Acid Cycle: 2, 4
- Pyruvate metabolism: 2, 1
- superpathway of chorismate metabolism: 2, 0
- Valine, leucine and isoleucine biosynthesis: 2, 0
- Glyoxylate and dicarboxylate metabolism: 2, 0
- Benzoate degradation: 2, 0
- beta-Alanine metabolism: 2, 0
- Aminobenzoate degradation: 2, 0
- Transport, Inner Membrane: 2, 0
- Lipid A-core biosynthesis (E. coli K-12): 2, 0
- Valine, leucine, and isoleucine metabolism: 2, 0
- Caffeine metabolism: 2, 0
- (aminomethyl)phosphonate degradation: 1, 1
- Transport, Vacuolar: 1, 0
- Purine and Pyrimidine Biosynthesis: 1, 1
- superpathway of phospholipid biosynthesis I (bacteria): 1, 2
- superoxide radicals degradation: 1, 1
- Lysine degradation: 1, 0
- Oxidoreduction of electron transfer metabolites: 1, 15
- rubber biosynthesis: 1, 1
- ATP biosynthesis: 1, 5
- aerobic respiration I (cytochrome c): 1, 4
- Carbon fixation pathways in prokaryotes: 1, 4
- superpathway of cytosolic glycolysis (plants), pyruvate dehydrogenase and TCA cycle: 1, 3
- Nucleotide Metabolism: 1, 1
- superpathway of histidine, purine, and pyrimidine biosynthesis: 1, 1
- L-glutamate degradation V (via hydroxyglutarate): 1, 0
- Phenylalanine metabolism: 1, 0
- superpathway of (Kdo)2-lipid A biosynthesis: 1, 0
- L-lysine biosynthesis I: 1, 0
- Transport, extracellular: 1, 0
- C5-Branched dibasic acid metabolism: 1, 0
- Threonine and Lysine Metabolism: 1, 0
- D-Alanine metabolism: 1, 0
- Synthesis and degradation of ketone bodies: 1, 0
- Nitrogen metabolism: 1, 0
- Alternate Carbon Metabolism: 1, 0
- Fatty Acid Metabolism: 1, 0
- Glycerolipid metabolism: 1, 0
- Biosynthesis of vancomycin group antibiotics: 1, 0
- Teichoic acid biosynthesis: 1, 0
- L-proline biosynthesis II (from arginine): 1, 0
- Pentose and glucuronate interconversions: 1, 0
- superpathway of branched chain amino acid biosynthesis: 1, 0

Biomass reaction GramNegativeBiomass auto biomass: 35.5403 H2O + 40.1102 ATP + 0.00309647 NAD + 0.00309647 NADP + 0.00309647 CoA + 0.00309647 FAD + 0.00309647 Pyridoxal phosphate + 0.00309647 S-Adenosyl-L-methionine + 0.219088 L-Glutamate + 0.00309647 Heme + 0.00309647 Mn2+ + 0.50987 Glycine + 0.00309647 Zn2+ + 0.427934 L-Alanine + 0.135407 GTP + 0.285438 L-Lysine + 0.200831 L-Aspartate + 0.00309647 GSH + 0.00309647 Sulfate + 0.246697 L-Arginine + 0.0841036 CTP + 0.219088 L-Glutamine + 0.179456 L-Serine + 0.00309647 TPP + 0.00309647 Cu2+ + 0.127801 L-Methionine + 0.0908319 UTP + 0.00309647 Ca2+ + 0.0472019 L-Tryptophan + 0.154519 L-Phenylalanine + 0.120677 L-Tyrosine + 0.0761465 L-Cysteine + 0.00309647 Tetrahydrofolate + 0.00309647 Cl- + 0.375389 L-Leucine + 0.0217601 dATP + 0.00309647 Putrescine + 0.0792636 L-Histidine + 0.184355 L-Proline + 0.200831 L-Asparagine + 0.00309647 Co2+ + 0.352233 L-Valine + 0.211073 L-Threonine + 0.00309647 Calomide + 0.00309647 10-Formyltetrahydrofolate + 0.00309647 K+ + 0.00309647 Riboflavin + 0.0102872 dGTP + 0.00309647 Mg + 0.00309647 Spermidine + 0.241799 L-Isoleucine + 0.00309647 5-Methyltetrahydrofolate + 0.0102872 dCTP + 0.0217601 TTP + 0.00309647 Siroheme + 0.0250106 Bactoprenyl diphosphate + 0.00309647 Fe2+ + 0.00309647 fe3 + 0.00309647 ACP + 0.00309647 2-Demethylmenaquinone 8 + 0.0250106 core oligosaccharide lipid A + 0.00309647 Menaquinone 8 + 0.010648 phosphatidylethanolamine dioctadecanoyl + 0.010648 Phosphatidylglycerol dioctadecanoyl + 0.00309647 Ubiquinone-8 + 0.0250106 Peptidoglycan polymer (n subunits) + 0.010648 Diisoheptadecanoylphosphatidylethanolamine + 0.010648 Dianteisoheptadecanoylphosphatidylethanolamine + 0.010648 Diisoheptadecanoylphosphatidylglycerol + 0.010648 Dianteisoheptadecanoylphosphatidylglycerol + 0.010648 Stearoylcardiolipin (B. subtilis) + 0.010648 Isoheptadecanoylcardiolipin (B. subtilis) + 0.010648 Anteisoheptadecanoylcardiolipin (B. subtilis) + Protein biosynthesis + DNA replication + RNA transcription => 40 ADP + 39.9969 Phosphate + 0.484613 PPi + 40 H+ + 0.00309647 Dimethylbenzimidazole + 0.00309647 Cobinamide + Biomass + 0.00309647 apo-ACP + 0.0250106 Peptidoglycan polymer (n-1 subunits)